Carnitine O-palmitoyltransferase 1, muscle isoform (gene CPT1B, UniProt Q92523, HMDBP00308, locus 22q13.33); also called CPT I, CPT1-M, CPTI-M, Carnitine O-palmitoyltransferase I, muscle isoform, Carnitine palmitoyltransferase 1B, Carnitine palmitoyltransferase I-like protein (part 5 of 26)

Organism: Homo sapiens

Associated metabolites:
TG(16:0/22:5(7Z,10Z,13Z,16Z,19Z)/20:1(11Z)); TG(16:0/22:5(7Z,10Z,13Z,16Z,19Z)/20:3(5Z,8Z,11Z)); TG(16:0/22:5(7Z,10Z,13Z,16Z,19Z)/22:1(13Z)); TG(16:0/22:5(7Z,10Z,13Z,16Z,19Z)/24:1(15Z)); TG(16:0/22:5(7Z,10Z,13Z,16Z,19Z)/18:2(9Z,12Z)); TG(16:0/22:5(7Z,10Z,13Z,16Z,19Z)/18:3(6Z,9Z,12Z)); TG(16:0/22:5(7Z,10Z,13Z,16Z,19Z)/20:2n6); TG(16:0/22:5(7Z,10Z,13Z,16Z,19Z)/20:3n6); TG(16:0/22:5(7Z,10Z,13Z,16Z,19Z)/20:4(5Z,8Z,11Z,14Z)); TG(16:0/22:5(7Z,10Z,13Z,16Z,19Z)/22:2(13Z,16Z)); TG(16:0/22:5(7Z,10Z,13Z,16Z,19Z)/22:4(7Z,10Z,13Z,16Z)); TG(16:0/22:5(7Z,10Z,13Z,16Z,19Z)/22:5(4Z,7Z,10Z,13Z,16Z)); TG(16:0/22:5(7Z,10Z,13Z,16Z,19Z)/18:3(9Z,12Z,15Z)); TG(16:0/22:5(7Z,10Z,13Z,16Z,19Z)/18:4(6Z,9Z,12Z,15Z)); TG(16:0/22:5(7Z,10Z,13Z,16Z,19Z)/20:4(8Z,11Z,14Z,17Z)); TG(16:0/22:5(7Z,10Z,13Z,16Z,19Z)/20:5(5Z,8Z,11Z,14Z,17Z)); TG(16:0/22:5(7Z,10Z,13Z,16Z,19Z)/22:5(7Z,10Z,13Z,16Z,19Z)); TG(16:0/22:5(7Z,10Z,13Z,16Z,19Z)/22:6(4Z,7Z,10Z,13Z,16Z,19Z)); TG(16:0/22:5(7Z,10Z,13Z,16Z,19Z)/O-18:0); TG(16:0/22:6(4Z,7Z,10Z,13Z,16Z,19Z)/16:0); TG(16:0/22:6(4Z,7Z,10Z,13Z,16Z,19Z)/18:0); TG(16:0/22:6(4Z,7Z,10Z,13Z,16Z,19Z)/20:0); TG(16:0/22:6(4Z,7Z,10Z,13Z,16Z,19Z)/22:0); TG(16:0/22:6(4Z,7Z,10Z,13Z,16Z,19Z)/24:0); TG(16:0/22:6(4Z,7Z,10Z,13Z,16Z,19Z)/14:1(9Z)); TG(16:0/22:6(4Z,7Z,10Z,13Z,16Z,19Z)/16:1(9Z)); TG(16:0/22:6(4Z,7Z,10Z,13Z,16Z,19Z)/18:1(11Z)); TG(16:0/22:6(4Z,7Z,10Z,13Z,16Z,19Z)/18:1(9Z)); TG(16:0/22:6(4Z,7Z,10Z,13Z,16Z,19Z)/20:1(11Z)); TG(16:0/22:6(4Z,7Z,10Z,13Z,16Z,19Z)/20:3(5Z,8Z,11Z)); TG(16:0/22:6(4Z,7Z,10Z,13Z,16Z,19Z)/22:1(13Z)); TG(16:0/22:6(4Z,7Z,10Z,13Z,16Z,19Z)/24:1(15Z)); TG(16:0/22:6(4Z,7Z,10Z,13Z,16Z,19Z)/18:2(9Z,12Z)); TG(16:0/22:6(4Z,7Z,10Z,13Z,16Z,19Z)/18:3(6Z,9Z,12Z)); TG(16:0/22:6(4Z,7Z,10Z,13Z,16Z,19Z)/20:2n6); TG(16:0/22:6(4Z,7Z,10Z,13Z,16Z,19Z)/20:3n6); TG(16:0/22:6(4Z,7Z,10Z,13Z,16Z,19Z)/20:4(5Z,8Z,11Z,14Z)); TG(16:0/22:6(4Z,7Z,10Z,13Z,16Z,19Z)/22:2(13Z,16Z)); TG(16:0/22:6(4Z,7Z,10Z,13Z,16Z,19Z)/22:4(7Z,10Z,13Z,16Z)); TG(16:0/22:6(4Z,7Z,10Z,13Z,16Z,19Z)/22:5(4Z,7Z,10Z,13Z,16Z)); TG(16:0/22:6(4Z,7Z,10Z,13Z,16Z,19Z)/18:3(9Z,12Z,15Z)); TG(16:0/22:6(4Z,7Z,10Z,13Z,16Z,19Z)/18:4(6Z,9Z,12Z,15Z)); TG(16:0/22:6(4Z,7Z,10Z,13Z,16Z,19Z)/20:4(8Z,11Z,14Z,17Z)); TG(16:0/22:6(4Z,7Z,10Z,13Z,16Z,19Z)/20:5(5Z,8Z,11Z,14Z,17Z)); TG(16:0/22:6(4Z,7Z,10Z,13Z,16Z,19Z)/22:5(7Z,10Z,13Z,16Z,19Z)); TG(16:0/22:6(4Z,7Z,10Z,13Z,16Z,19Z)/22:6(4Z,7Z,10Z,13Z,16Z,19Z)); TG(16:0/22:6(4Z,7Z,10Z,13Z,16Z,19Z)/O-18:0); TG(16:0/O-18:0/16:0); TG(16:0/O-18:0/18:0); TG(16:0/O-18:0/20:0); TG(16:0/O-18:0/22:0); TG(16:0/O-18:0/24:0); TG(16:0/O-18:0/14:1(9Z)); TG(16:0/O-18:0/16:1(9Z)); TG(16:0/O-18:0/18:1(11Z)); TG(16:0/O-18:0/18:1(9Z)); TG(16:0/O-18:0/20:1(11Z)); TG(16:0/O-18:0/20:3(5Z,8Z,11Z)); TG(16:0/O-18:0/22:1(13Z)); TG(16:0/O-18:0/24:1(15Z)); TG(16:0/O-18:0/18:2(9Z,12Z)); TG(16:0/O-18:0/18:3(6Z,9Z,12Z)); TG(16:0/O-18:0/20:2n6); TG(16:0/O-18:0/20:3n6); TG(16:0/O-18:0/20:4(5Z,8Z,11Z,14Z)); TG(16:0/O-18:0/22:2(13Z,16Z)); TG(16:0/O-18:0/22:4(7Z,10Z,13Z,16Z)); TG(16:0/O-18:0/22:5(4Z,7Z,10Z,13Z,16Z)); TG(16:0/O-18:0/18:3(9Z,12Z,15Z)); TG(16:0/O-18:0/18:4(6Z,9Z,12Z,15Z)); TG(16:0/O-18:0/20:4(8Z,11Z,14Z,17Z)); TG(16:0/O-18:0/20:5(5Z,8Z,11Z,14Z,17Z)); TG(16:0/O-18:0/22:5(7Z,10Z,13Z,16Z,19Z)); TG(16:0/O-18:0/22:6(4Z,7Z,10Z,13Z,16Z,19Z)); TG(18:0/14:0/20:0); TG(18:0/14:0/22:0); TG(18:0/14:0/24:0); TG(18:0/14:0/14:1(9Z)); TG(18:0/14:0/20:1(11Z)); TG(18:0/14:0/20:3(5Z,8Z,11Z)); TG(18:0/14:0/22:1(13Z)); TG(18:0/14:0/24:1(15Z)); TG(18:0/14:0/18:3(6Z,9Z,12Z)); TG(18:0/14:0/20:2n6); TG(18:0/14:0/20:3n6); TG(18:0/14:0/20:4(5Z,8Z,11Z,14Z)); TG(18:0/14:0/22:2(13Z,16Z)); TG(18:0/14:0/22:4(7Z,10Z,13Z,16Z)); TG(18:0/14:0/22:5(4Z,7Z,10Z,13Z,16Z)); TG(18:0/14:0/18:3(9Z,12Z,15Z)); TG(18:0/14:0/18:4(6Z,9Z,12Z,15Z)); TG(18:0/14:0/20:4(8Z,11Z,14Z,17Z)); TG(18:0/14:0/20:5(5Z,8Z,11Z,14Z,17Z)); TG(18:0/14:0/22:5(7Z,10Z,13Z,16Z,19Z)); TG(18:0/14:0/22:6(4Z,7Z,10Z,13Z,16Z,19Z)); TG(18:0/14:0/O-18:0); TG(18:0/15:0/18:0); TG(18:0/15:0/20:0); TG(18:0/15:0/22:0); TG(18:0/15:0/24:0); TG(18:0/15:0/14:1(9Z)); TG(18:0/15:0/16:1(9Z)); TG(18:0/15:0/18:1(11Z)); TG(18:0/15:0/18:1(9Z)); TG(18:0/15:0/20:1(11Z)); TG(18:0/15:0/20:3(5Z,8Z,11Z)); TG(18:0/15:0/22:1(13Z)); TG(18:0/15:0/24:1(15Z)); TG(18:0/15:0/18:2(9Z,12Z)); TG(18:0/15:0/18:3(6Z,9Z,12Z)); TG(18:0/15:0/20:2n6); TG(18:0/15:0/20:3n6); TG(18:0/15:0/20:4(5Z,8Z,11Z,14Z)); TG(18:0/15:0/22:2(13Z,16Z)); TG(18:0/15:0/22:4(7Z,10Z,13Z,16Z)); TG(18:0/15:0/22:5(4Z,7Z,10Z,13Z,16Z)); TG(18:0/15:0/18:3(9Z,12Z,15Z)); TG(18:0/15:0/18:4(6Z,9Z,12Z,15Z)); TG(18:0/15:0/20:4(8Z,11Z,14Z,17Z)); TG(18:0/15:0/20:5(5Z,8Z,11Z,14Z,17Z)); TG(18:0/15:0/22:5(7Z,10Z,13Z,16Z,19Z)); TG(18:0/15:0/22:6(4Z,7Z,10Z,13Z,16Z,19Z)); TG(18:0/15:0/O-18:0); TG(18:0/16:0/18:0); TG(18:0/16:0/20:0); TG(18:0/16:0/22:0); TG(18:0/16:0/24:0); TG(18:0/16:0/14:1(9Z)); TG(18:0/16:0/16:1(9Z)); TG(18:0/16:0/18:1(9Z)); TG(18:0/16:0/20:1(11Z)); TG(18:0/16:0/20:3(5Z,8Z,11Z)); TG(18:0/16:0/22:1(13Z)); TG(18:0/16:0/24:1(15Z)); TG(18:0/16:0/18:2(9Z,12Z)); TG(18:0/16:0/18:3(6Z,9Z,12Z)); TG(18:0/16:0/20:2n6); TG(18:0/16:0/20:3n6); TG(18:0/16:0/20:4(5Z,8Z,11Z,14Z)); TG(18:0/16:0/22:2(13Z,16Z)); TG(18:0/16:0/22:4(7Z,10Z,13Z,16Z)); TG(18:0/16:0/22:5(4Z,7Z,10Z,13Z,16Z)); TG(18:0/16:0/18:4(6Z,9Z,12Z,15Z)); TG(18:0/16:0/20:4(8Z,11Z,14Z,17Z)); TG(18:0/16:0/20:5(5Z,8Z,11Z,14Z,17Z)); TG(18:0/16:0/22:5(7Z,10Z,13Z,16Z,19Z)); TG(18:0/16:0/22:6(4Z,7Z,10Z,13Z,16Z,19Z)); TG(18:0/16:0/O-18:0); TG(18:0/18:0/22:0); TG(18:0/18:0/24:0); TG(18:0/18:0/14:1(9Z)); TG(18:0/18:0/16:1(9Z)); TG(18:0/18:0/20:3(5Z,8Z,11Z)); TG(18:0/18:0/22:1(13Z)); TG(18:0/18:0/24:1(15Z)); TG(18:0/18:0/18:3(6Z,9Z,12Z)); TG(18:0/18:0/20:2n6); TG(18:0/18:0/20:3n6); TG(18:0/18:0/22:2(13Z,16Z)); TG(18:0/18:0/22:4(7Z,10Z,13Z,16Z)); TG(18:0/18:0/22:5(4Z,7Z,10Z,13Z,16Z)); TG(18:0/18:0/18:3(9Z,12Z,15Z)); TG(18:0/18:0/18:4(6Z,9Z,12Z,15Z)); TG(18:0/18:0/20:4(8Z,11Z,14Z,17Z)); TG(18:0/18:0/20:5(5Z,8Z,11Z,14Z,17Z)); TG(18:0/18:0/22:5(7Z,10Z,13Z,16Z,19Z)); TG(18:0/18:0/22:6(4Z,7Z,10Z,13Z,16Z,19Z)); TG(18:0/18:0/O-18:0); TG(18:0/20:0/18:0); TG(18:0/20:0/22:0); TG(18:0/20:0/24:0); TG(18:0/20:0/14:1(9Z)); TG(18:0/20:0/16:1(9Z)); TG(18:0/20:0/18:1(11Z)); TG(18:0/20:0/18:1(9Z)); TG(18:0/20:0/20:3(5Z,8Z,11Z)); TG(18:0/20:0/22:1(13Z)); TG(18:0/20:0/24:1(15Z)); TG(18:0/20:0/18:2(9Z,12Z)); TG(18:0/20:0/18:3(6Z,9Z,12Z)); TG(18:0/20:0/20:2n6); TG(18:0/20:0/20:3n6); TG(18:0/20:0/22:2(13Z,16Z)); TG(18:0/20:0/22:4(7Z,10Z,13Z,16Z)); TG(18:0/20:0/22:5(4Z,7Z,10Z,13Z,16Z)); TG(18:0/20:0/18:3(9Z,12Z,15Z)); TG(18:0/20:0/18:4(6Z,9Z,12Z,15Z)); TG(18:0/20:0/20:4(8Z,11Z,14Z,17Z)); TG(18:0/20:0/20:5(5Z,8Z,11Z,14Z,17Z)); TG(18:0/20:0/22:5(7Z,10Z,13Z,16Z,19Z)); TG(18:0/20:0/22:6(4Z,7Z,10Z,13Z,16Z,19Z)); TG(18:0/20:0/O-18:0); TG(18:0/22:0/18:0); TG(18:0/22:0/20:0); TG(18:0/22:0/22:0); TG(18:0/22:0/24:0); TG(18:0/22:0/14:1(9Z)); TG(18:0/22:0/16:1(9Z)); TG(18:0/22:0/18:1(11Z)); TG(18:0/22:0/18:1(9Z)); TG(18:0/22:0/20:1(11Z)); TG(18:0/22:0/20:3(5Z,8Z,11Z)); TG(18:0/22:0/22:1(13Z)); TG(18:0/22:0/24:1(15Z)); TG(18:0/22:0/18:2(9Z,12Z)); TG(18:0/22:0/18:3(6Z,9Z,12Z)); TG(18:0/22:0/20:2n6); TG(18:0/22:0/20:3n6); TG(18:0/22:0/20:4(5Z,8Z,11Z,14Z)); TG(18:0/22:0/22:2(13Z,16Z)); TG(18:0/22:0/22:4(7Z,10Z,13Z,16Z)); TG(18:0/22:0/22:5(4Z,7Z,10Z,13Z,16Z)); TG(18:0/22:0/18:3(9Z,12Z,15Z)); TG(18:0/22:0/18:4(6Z,9Z,12Z,15Z)); TG(18:0/22:0/20:4(8Z,11Z,14Z,17Z)); TG(18:0/22:0/20:5(5Z,8Z,11Z,14Z,17Z)); TG(18:0/22:0/22:5(7Z,10Z,13Z,16Z,19Z)); TG(18:0/22:0/22:6(4Z,7Z,10Z,13Z,16Z,19Z)); TG(18:0/22:0/O-18:0); TG(18:0/24:0/18:0); TG(18:0/24:0/20:0); TG(18:0/24:0/22:0); TG(18:0/24:0/24:0); TG(18:0/24:0/14:1(9Z)); TG(18:0/24:0/16:1(9Z)); TG(18:0/24:0/18:1(11Z)); TG(18:0/24:0/18:1(9Z)); TG(18:0/24:0/20:1(11Z)); TG(18:0/24:0/20:3(5Z,8Z,11Z)); TG(18:0/24:0/22:1(13Z)); TG(18:0/24:0/24:1(15Z)); TG(18:0/24:0/18:2(9Z,12Z)); TG(18:0/24:0/18:3(6Z,9Z,12Z)); TG(18:0/24:0/20:2n6); TG(18:0/24:0/20:3n6); TG(18:0/24:0/20:4(5Z,8Z,11Z,14Z)); TG(18:0/24:0/22:2(13Z,16Z)); TG(18:0/24:0/22:4(7Z,10Z,13Z,16Z)); TG(18:0/24:0/22:5(4Z,7Z,10Z,13Z,16Z)); TG(18:0/24:0/18:3(9Z,12Z,15Z)); TG(18:0/24:0/18:4(6Z,9Z,12Z,15Z)); TG(18:0/24:0/20:4(8Z,11Z,14Z,17Z)); TG(18:0/24:0/20:5(5Z,8Z,11Z,14Z,17Z)); TG(18:0/24:0/22:5(7Z,10Z,13Z,16Z,19Z)); TG(18:0/24:0/22:6(4Z,7Z,10Z,13Z,16Z,19Z)); TG(18:0/24:0/O-18:0); TG(18:0/14:1(9Z)/18:0); TG(18:0/14:1(9Z)/20:0); TG(18:0/14:1(9Z)/22:0); TG(18:0/14:1(9Z)/24:0); TG(18:0/14:1(9Z)/14:1(9Z)); TG(18:0/14:1(9Z)/16:1(9Z)); TG(18:0/14:1(9Z)/18:1(11Z)); TG(18:0/14:1(9Z)/18:1(9Z)); TG(18:0/14:1(9Z)/20:1(11Z)); TG(18:0/14:1(9Z)/20:3(5Z,8Z,11Z)); TG(18:0/14:1(9Z)/22:1(13Z)); TG(18:0/14:1(9Z)/24:1(15Z)); TG(18:0/14:1(9Z)/18:2(9Z,12Z)); TG(18:0/14:1(9Z)/18:3(6Z,9Z,12Z)); TG(18:0/14:1(9Z)/20:2n6); TG(18:0/14:1(9Z)/20:3n6); TG(18:0/14:1(9Z)/20:4(5Z,8Z,11Z,14Z)); TG(18:0/14:1(9Z)/22:2(13Z,16Z)); TG(18:0/14:1(9Z)/22:4(7Z,10Z,13Z,16Z)); TG(18:0/14:1(9Z)/22:5(4Z,7Z,10Z,13Z,16Z)); TG(18:0/14:1(9Z)/18:3(9Z,12Z,15Z)); TG(18:0/14:1(9Z)/18:4(6Z,9Z,12Z,15Z)); TG(18:0/14:1(9Z)/20:4(8Z,11Z,14Z,17Z)); TG(18:0/14:1(9Z)/20:5(5Z,8Z,11Z,14Z,17Z)); TG(18:0/14:1(9Z)/22:5(7Z,10Z,13Z,16Z,19Z)); TG(18:0/14:1(9Z)/22:6(4Z,7Z,10Z,13Z,16Z,19Z)); TG(18:0/14:1(9Z)/O-18:0); TG(18:0/16:1(9Z)/18:0); TG(18:0/16:1(9Z)/20:0); TG(18:0/16:1(9Z)/22:0); TG(18:0/16:1(9Z)/24:0); TG(18:0/16:1(9Z)/14:1(9Z)); TG(18:0/16:1(9Z)/16:1(9Z)); TG(18:0/16:1(9Z)/18:1(11Z)); TG(18:0/16:1(9Z)/18:1(9Z)); TG(18:0/16:1(9Z)/20:1(11Z)); TG(18:0/16:1(9Z)/20:3(5Z,8Z,11Z)); TG(18:0/16:1(9Z)/22:1(13Z)); TG(18:0/16:1(9Z)/24:1(15Z)); TG(18:0/16:1(9Z)/18:2(9Z,12Z)); TG(18:0/16:1(9Z)/18:3(6Z,9Z,12Z)); TG(18:0/16:1(9Z)/20:2n6); TG(18:0/16:1(9Z)/20:3n6); TG(18:0/16:1(9Z)/20:4(5Z,8Z,11Z,14Z)); TG(18:0/16:1(9Z)/22:2(13Z,16Z)); TG(18:0/16:1(9Z)/22:4(7Z,10Z,13Z,16Z)); TG(18:0/16:1(9Z)/22:5(4Z,7Z,10Z,13Z,16Z)); TG(18:0/16:1(9Z)/18:3(9Z,12Z,15Z)); TG(18:0/16:1(9Z)/18:4(6Z,9Z,12Z,15Z)); TG(18:0/16:1(9Z)/20:4(8Z,11Z,14Z,17Z)); TG(18:0/16:1(9Z)/20:5(5Z,8Z,11Z,14Z,17Z)); TG(18:0/16:1(9Z)/22:5(7Z,10Z,13Z,16Z,19Z)); TG(18:0/16:1(9Z)/22:6(4Z,7Z,10Z,13Z,16Z,19Z)); TG(18:0/16:1(9Z)/O-18:0); TG(18:0/18:1(11Z)/18:0); TG(18:0/18:1(11Z)/20:0); TG(18:0/18:1(11Z)/22:0); TG(18:0/18:1(11Z)/24:0); TG(18:0/18:1(11Z)/14:1(9Z)); TG(18:0/18:1(11Z)/16:1(9Z)); TG(18:0/18:1(11Z)/18:1(11Z)); TG(18:0/18:1(11Z)/18:1(9Z)); TG(18:0/18:1(11Z)/20:1(11Z)); TG(18:0/18:1(11Z)/20:3(5Z,8Z,11Z)); TG(18:0/18:1(11Z)/22:1(13Z)); TG(18:0/18:1(11Z)/24:1(15Z)); TG(18:0/18:1(11Z)/18:2(9Z,12Z)); TG(18:0/18:1(11Z)/18:3(6Z,9Z,12Z)); TG(18:0/18:1(11Z)/20:2n6); TG(18:0/18:1(11Z)/20:3n6); TG(18:0/18:1(11Z)/20:4(5Z,8Z,11Z,14Z)); TG(18:0/18:1(11Z)/22:2(13Z,16Z)); TG(18:0/18:1(11Z)/22:4(7Z,10Z,13Z,16Z)); TG(18:0/18:1(11Z)/22:5(4Z,7Z,10Z,13Z,16Z)); TG(18:0/18:1(11Z)/18:3(9Z,12Z,15Z)); TG(18:0/18:1(11Z)/18:4(6Z,9Z,12Z,15Z)); TG(18:0/18:1(11Z)/20:4(8Z,11Z,14Z,17Z)); TG(18:0/18:1(11Z)/20:5(5Z,8Z,11Z,14Z,17Z)); TG(18:0/18:1(11Z)/22:5(7Z,10Z,13Z,16Z,19Z)); TG(18:0/18:1(11Z)/22:6(4Z,7Z,10Z,13Z,16Z,19Z)); TG(18:0/18:1(11Z)/O-18:0); TG(18:0/18:1(9Z)/18:0); TG(18:0/18:1(9Z)/22:0); TG(18:0/18:1(9Z)/24:0); TG(18:0/18:1(9Z)/14:1(9Z)); TG(18:0/18:1(9Z)/16:1(9Z)); TG(18:0/18:1(9Z)/18:1(11Z)); TG(18:0/18:1(9Z)/20:3(5Z,8Z,11Z)); TG(18:0/18:1(9Z)/22:1(13Z)); TG(18:0/18:1(9Z)/24:1(15Z)); TG(18:0/18:1(9Z)/18:3(6Z,9Z,12Z)); TG(18:0/18:1(9Z)/20:2n6); TG(18:0/18:1(9Z)/20:3n6); TG(18:0/18:1(9Z)/22:2(13Z,16Z)); TG(18:0/18:1(9Z)/22:4(7Z,10Z,13Z,16Z)); TG(18:0/18:1(9Z)/22:5(4Z,7Z,10Z,13Z,16Z)); TG(18:0/18:1(9Z)/18:3(9Z,12Z,15Z)); TG(18:0/18:1(9Z)/18:4(6Z,9Z,12Z,15Z)); TG(18:0/18:1(9Z)/20:4(8Z,11Z,14Z,17Z)); TG(18:0/18:1(9Z)/20:5(5Z,8Z,11Z,14Z,17Z)); TG(18:0/18:1(9Z)/22:5(7Z,10Z,13Z,16Z,19Z)); TG(18:0/18:1(9Z)/22:6(4Z,7Z,10Z,13Z,16Z,19Z)); TG(18:0/18:1(9Z)/O-18:0); TG(18:0/20:1(11Z)/18:0); TG(18:0/20:1(11Z)/20:0); TG(18:0/20:1(11Z)/22:0); TG(18:0/20:1(11Z)/24:0); TG(18:0/20:1(11Z)/14:1(9Z)); TG(18:0/20:1(11Z)/16:1(9Z)); TG(18:0/20:1(11Z)/18:1(11Z)); TG(18:0/20:1(11Z)/18:1(9Z)); TG(18:0/20:1(11Z)/20:3(5Z,8Z,11Z)); TG(18:0/20:1(11Z)/22:1(13Z)); TG(18:0/20:1(11Z)/24:1(15Z)); TG(18:0/20:1(11Z)/18:2(9Z,12Z)); TG(18:0/20:1(11Z)/18:3(6Z,9Z,12Z)); TG(18:0/20:1(11Z)/20:2n6); TG(18:0/20:1(11Z)/20:3n6); TG(18:0/20:1(11Z)/22:2(13Z,16Z)); TG(18:0/20:1(11Z)/22:4(7Z,10Z,13Z,16Z)); TG(18:0/20:1(11Z)/22:5(4Z,7Z,10Z,13Z,16Z)); TG(18:0/20:1(11Z)/18:3(9Z,12Z,15Z)); TG(18:0/20:1(11Z)/18:4(6Z,9Z,12Z,15Z)); TG(18:0/20:1(11Z)/20:4(8Z,11Z,14Z,17Z)); TG(18:0/20:1(11Z)/20:5(5Z,8Z,11Z,14Z,17Z)); TG(18:0/20:1(11Z)/22:5(7Z,10Z,13Z,16Z,19Z)); TG(18:0/20:1(11Z)/22:6(4Z,7Z,10Z,13Z,16Z,19Z)); TG(18:0/20:1(11Z)/O-18:0); TG(18:0/20:3(5Z,8Z,11Z)/18:0); TG(18:0/20:3(5Z,8Z,11Z)/20:0); TG(18:0/20:3(5Z,8Z,11Z)/22:0); TG(18:0/20:3(5Z,8Z,11Z)/24:0); TG(18:0/20:3(5Z,8Z,11Z)/14:1(9Z)); TG(18:0/20:3(5Z,8Z,11Z)/16:1(9Z)); TG(18:0/20:3(5Z,8Z,11Z)/18:1(11Z)); TG(18:0/20:3(5Z,8Z,11Z)/18:1(9Z)); TG(18:0/20:3(5Z,8Z,11Z)/20:1(11Z)); TG(18:0/20:3(5Z,8Z,11Z)/20:3(5Z,8Z,11Z)); TG(18:0/20:3(5Z,8Z,11Z)/22:1(13Z)); TG(18:0/20:3(5Z,8Z,11Z)/24:1(15Z)); TG(18:0/20:3(5Z,8Z,11Z)/18:2(9Z,12Z)); TG(18:0/20:3(5Z,8Z,11Z)/18:3(6Z,9Z,12Z)); TG(18:0/20:3(5Z,8Z,11Z)/20:2n6); TG(18:0/20:3(5Z,8Z,11Z)/20:3n6); TG(18:0/20:3(5Z,8Z,11Z)/20:4(5Z,8Z,11Z,14Z)); TG(18:0/20:3(5Z,8Z,11Z)/22:2(13Z,16Z)); TG(18:0/20:3(5Z,8Z,11Z)/22:4(7Z,10Z,13Z,16Z)); TG(18:0/20:3(5Z,8Z,11Z)/22:5(4Z,7Z,10Z,13Z,16Z)); TG(18:0/20:3(5Z,8Z,11Z)/18:3(9Z,12Z,15Z)); TG(18:0/20:3(5Z,8Z,11Z)/18:4(6Z,9Z,12Z,15Z)); TG(18:0/20:3(5Z,8Z,11Z)/20:4(8Z,11Z,14Z,17Z)); TG(18:0/20:3(5Z,8Z,11Z)/20:5(5Z,8Z,11Z,14Z,17Z)); TG(18:0/20:3(5Z,8Z,11Z)/22:5(7Z,10Z,13Z,16Z,19Z)); TG(18:0/20:3(5Z,8Z,11Z)/22:6(4Z,7Z,10Z,13Z,16Z,19Z)); TG(18:0/20:3(5Z,8Z,11Z)/O-18:0); TG(18:0/22:1(13Z)/18:0); TG(18:0/22:1(13Z)/20:0); TG(18:0/22:1(13Z)/22:0); TG(18:0/22:1(13Z)/24:0); TG(18:0/22:1(13Z)/14:1(9Z)); TG(18:0/22:1(13Z)/16:1(9Z)); TG(18:0/22:1(13Z)/18:1(11Z)); TG(18:0/22:1(13Z)/18:1(9Z)); TG(18:0/22:1(13Z)/20:1(11Z)); TG(18:0/22:1(13Z)/20:3(5Z,8Z,11Z)); TG(18:0/22:1(13Z)/22:1(13Z)); TG(18:0/22:1(13Z)/24:1(15Z)); TG(18:0/22:1(13Z)/18:2(9Z,12Z)); TG(18:0/22:1(13Z)/18:3(6Z,9Z,12Z)); TG(18:0/22:1(13Z)/20:2n6); TG(18:0/22:1(13Z)/20:3n6); TG(18:0/22:1(13Z)/20:4(5Z,8Z,11Z,14Z)); TG(18:0/22:1(13Z)/22:2(13Z,16Z)); TG(18:0/22:1(13Z)/22:4(7Z,10Z,13Z,16Z)); TG(18:0/22:1(13Z)/22:5(4Z,7Z,10Z,13Z,16Z)); TG(18:0/22:1(13Z)/18:3(9Z,12Z,15Z)); TG(18:0/22:1(13Z)/18:4(6Z,9Z,12Z,15Z)); TG(18:0/22:1(13Z)/20:4(8Z,11Z,14Z,17Z)); TG(18:0/22:1(13Z)/20:5(5Z,8Z,11Z,14Z,17Z)); TG(18:0/22:1(13Z)/22:5(7Z,10Z,13Z,16Z,19Z)); TG(18:0/22:1(13Z)/22:6(4Z,7Z,10Z,13Z,16Z,19Z)); TG(18:0/22:1(13Z)/O-18:0); TG(18:0/24:1(15Z)/18:0); TG(18:0/24:1(15Z)/20:0); TG(18:0/24:1(15Z)/22:0); TG(18:0/24:1(15Z)/24:0); TG(18:0/24:1(15Z)/14:1(9Z)); TG(18:0/24:1(15Z)/16:1(9Z)); TG(18:0/24:1(15Z)/18:1(11Z)); TG(18:0/24:1(15Z)/18:1(9Z)); TG(18:0/24:1(15Z)/20:1(11Z)); TG(18:0/24:1(15Z)/20:3(5Z,8Z,11Z)); TG(18:0/24:1(15Z)/22:1(13Z)); TG(18:0/24:1(15Z)/24:1(15Z)); TG(18:0/24:1(15Z)/18:2(9Z,12Z)); TG(18:0/24:1(15Z)/18:3(6Z,9Z,12Z)); TG(18:0/24:1(15Z)/20:2n6); TG(18:0/24:1(15Z)/20:3n6); TG(18:0/24:1(15Z)/20:4(5Z,8Z,11Z,14Z)); TG(18:0/24:1(15Z)/22:2(13Z,16Z)); TG(18:0/24:1(15Z)/22:4(7Z,10Z,13Z,16Z)); TG(18:0/24:1(15Z)/22:5(4Z,7Z,10Z,13Z,16Z)); TG(18:0/24:1(15Z)/18:3(9Z,12Z,15Z)); TG(18:0/24:1(15Z)/18:4(6Z,9Z,12Z,15Z)); TG(18:0/24:1(15Z)/20:4(8Z,11Z,14Z,17Z)); TG(18:0/24:1(15Z)/20:5(5Z,8Z,11Z,14Z,17Z)); TG(18:0/24:1(15Z)/22:5(7Z,10Z,13Z,16Z,19Z)); TG(18:0/24:1(15Z)/22:6(4Z,7Z,10Z,13Z,16Z,19Z)); TG(18:0/24:1(15Z)/O-18:0); TG(18:0/18:2(9Z,12Z)/18:0); TG(18:0/18:2(9Z,12Z)/22:0); TG(18:0/18:2(9Z,12Z)/24:0); TG(18:0/18:2(9Z,12Z)/14:1(9Z)); TG(18:0/18:2(9Z,12Z)/16:1(9Z)); TG(18:0/18:2(9Z,12Z)/18:1(11Z)); TG(18:0/18:2(9Z,12Z)/18:1(9Z)); TG(18:0/18:2(9Z,12Z)/20:3(5Z,8Z,11Z)); TG(18:0/18:2(9Z,12Z)/22:1(13Z)); TG(18:0/18:2(9Z,12Z)/24:1(15Z)); TG(18:0/18:2(9Z,12Z)/18:3(6Z,9Z,12Z)); TG(18:0/18:2(9Z,12Z)/20:2n6); TG(18:0/18:2(9Z,12Z)/20:3n6); TG(18:0/18:2(9Z,12Z)/22:2(13Z,16Z)); TG(18:0/18:2(9Z,12Z)/22:4(7Z,10Z,13Z,16Z)); TG(18:0/18:2(9Z,12Z)/22:5(4Z,7Z,10Z,13Z,16Z)); TG(18:0/18:2(9Z,12Z)/18:3(9Z,12Z,15Z)); TG(18:0/18:2(9Z,12Z)/18:4(6Z,9Z,12Z,15Z)); TG(18:0/18:2(9Z,12Z)/20:4(8Z,11Z,14Z,17Z)); TG(18:0/18:2(9Z,12Z)/20:5(5Z,8Z,11Z,14Z,17Z)); TG(18:0/18:2(9Z,12Z)/22:5(7Z,10Z,13Z,16Z,19Z)); TG(18:0/18:2(9Z,12Z)/22:6(4Z,7Z,10Z,13Z,16Z,19Z)); TG(18:0/18:2(9Z,12Z)/O-18:0); TG(18:0/18:3(6Z,9Z,12Z)/18:0); TG(18:0/18:3(6Z,9Z,12Z)/20:0); TG(18:0/18:3(6Z,9Z,12Z)/22:0); TG(18:0/18:3(6Z,9Z,12Z)/24:0); TG(18:0/18:3(6Z,9Z,12Z)/14:1(9Z)); TG(18:0/18:3(6Z,9Z,12Z)/16:1(9Z)); TG(18:0/18:3(6Z,9Z,12Z)/18:1(11Z)); TG(18:0/18:3(6Z,9Z,12Z)/18:1(9Z)); TG(18:0/18:3(6Z,9Z,12Z)/20:1(11Z)); TG(18:0/18:3(6Z,9Z,12Z)/20:3(5Z,8Z,11Z)); TG(18:0/18:3(6Z,9Z,12Z)/22:1(13Z)); TG(18:0/18:3(6Z,9Z,12Z)/24:1(15Z)); TG(18:0/18:3(6Z,9Z,12Z)/18:2(9Z,12Z)); TG(18:0/18:3(6Z,9Z,12Z)/18:3(6Z,9Z,12Z)); TG(18:0/18:3(6Z,9Z,12Z)/20:2n6); TG(18:0/18:3(6Z,9Z,12Z)/20:3n6); TG(18:0/18:3(6Z,9Z,12Z)/20:4(5Z,8Z,11Z,14Z)); TG(18:0/18:3(6Z,9Z,12Z)/22:2(13Z,16Z)); TG(18:0/18:3(6Z,9Z,12Z)/22:4(7Z,10Z,13Z,16Z)); TG(18:0/18:3(6Z,9Z,12Z)/22:5(4Z,7Z,10Z,13Z,16Z)); TG(18:0/18:3(6Z,9Z,12Z)/18:3(9Z,12Z,15Z)); TG(18:0/18:3(6Z,9Z,12Z)/18:4(6Z,9Z,12Z,15Z)); TG(18:0/18:3(6Z,9Z,12Z)/20:4(8Z,11Z,14Z,17Z)); TG(18:0/18:3(6Z,9Z,12Z)/20:5(5Z,8Z,11Z,14Z,17Z)); TG(18:0/18:3(6Z,9Z,12Z)/22:5(7Z,10Z,13Z,16Z,19Z)); TG(18:0/18:3(6Z,9Z,12Z)/22:6(4Z,7Z,10Z,13Z,16Z,19Z)); TG(18:0/18:3(6Z,9Z,12Z)/O-18:0); TG(18:0/20:2n6/18:0); TG(18:0/20:2n6/20:0); TG(18:0/20:2n6/22:0); TG(18:0/20:2n6/24:0); TG(18:0/20:2n6/14:1(9Z)); TG(18:0/20:2n6/16:1(9Z)); TG(18:0/20:2n6/18:1(11Z)); TG(18:0/20:2n6/18:1(9Z)); TG(18:0/20:2n6/20:1(11Z)); TG(18:0/20:2n6/20:3(5Z,8Z,11Z)); TG(18:0/20:2n6/22:1(13Z)); TG(18:0/20:2n6/24:1(15Z)); TG(18:0/20:2n6/18:2(9Z,12Z)); TG(18:0/20:2n6/18:3(6Z,9Z,12Z)); TG(18:0/20:2n6/20:2n6); TG(18:0/20:2n6/20:3n6); TG(18:0/20:2n6/20:4(5Z,8Z,11Z,14Z)); TG(18:0/20:2n6/22:2(13Z,16Z)); TG(18:0/20:2n6/22:4(7Z,10Z,13Z,16Z)); TG(18:0/20:2n6/22:5(4Z,7Z,10Z,13Z,16Z)); TG(18:0/20:2n6/18:3(9Z,12Z,15Z)); TG(18:0/20:2n6/18:4(6Z,9Z,12Z,15Z)); TG(18:0/20:2n6/20:4(8Z,11Z,14Z,17Z)); TG(18:0/20:2n6/20:5(5Z,8Z,11Z,14Z,17Z)); TG(18:0/20:2n6/22:5(7Z,10Z,13Z,16Z,19Z)); TG(18:0/20:2n6/22:6(4Z,7Z,10Z,13Z,16Z,19Z)); TG(18:0/20:2n6/O-18:0); TG(18:0/20:3n6/18:0); TG(18:0/20:3n6/20:0); TG(18:0/20:3n6/22:0); TG(18:0/20:3n6/24:0); TG(18:0/20:3n6/14:1(9Z)); TG(18:0/20:3n6/16:1(9Z)); TG(18:0/20:3n6/18:1(11Z)); TG(18:0/20:3n6/18:1(9Z)); TG(18:0/20:3n6/20:1(11Z)); TG(18:0/20:3n6/20:3(5Z,8Z,11Z)); TG(18:0/20:3n6/22:1(13Z)); TG(18:0/20:3n6/24:1(15Z)); TG(18:0/20:3n6/18:2(9Z,12Z)); TG(18:0/20:3n6/18:3(6Z,9Z,12Z)); TG(18:0/20:3n6/20:2n6); TG(18:0/20:3n6/20:3n6); TG(18:0/20:3n6/20:4(5Z,8Z,11Z,14Z)); TG(18:0/20:3n6/22:2(13Z,16Z)); TG(18:0/20:3n6/22:4(7Z,10Z,13Z,16Z)); TG(18:0/20:3n6/22:5(4Z,7Z,10Z,13Z,16Z)); TG(18:0/20:3n6/18:3(9Z,12Z,15Z)); TG(18:0/20:3n6/18:4(6Z,9Z,12Z,15Z)); TG(18:0/20:3n6/20:4(8Z,11Z,14Z,17Z)); TG(18:0/20:3n6/20:5(5Z,8Z,11Z,14Z,17Z)); TG(18:0/20:3n6/22:5(7Z,10Z,13Z,16Z,19Z)); TG(18:0/20:3n6/22:6(4Z,7Z,10Z,13Z,16Z,19Z)); TG(18:0/20:3n6/O-18:0); TG(18:0/20:4(5Z,8Z,11Z,14Z)/18:0); TG(18:0/20:4(5Z,8Z,11Z,14Z)/20:0); TG(18:0/20:4(5Z,8Z,11Z,14Z)/22:0); TG(18:0/20:4(5Z,8Z,11Z,14Z)/24:0); TG(18:0/20:4(5Z,8Z,11Z,14Z)/14:1(9Z)); TG(18:0/20:4(5Z,8Z,11Z,14Z)/16:1(9Z)); TG(18:0/20:4(5Z,8Z,11Z,14Z)/18:1(11Z)); TG(18:0/20:4(5Z,8Z,11Z,14Z)/18:1(9Z)); TG(18:0/20:4(5Z,8Z,11Z,14Z)/20:1(11Z)); TG(18:0/20:4(5Z,8Z,11Z,14Z)/20:3(5Z,8Z,11Z)); TG(18:0/20:4(5Z,8Z,11Z,14Z)/22:1(13Z)); TG(18:0/20:4(5Z,8Z,11Z,14Z)/24:1(15Z)); TG(18:0/20:4(5Z,8Z,11Z,14Z)/18:2(9Z,12Z)); TG(18:0/20:4(5Z,8Z,11Z,14Z)/18:3(6Z,9Z,12Z)); TG(18:0/20:4(5Z,8Z,11Z,14Z)/20:2n6); TG(18:0/20:4(5Z,8Z,11Z,14Z)/20:3n6); TG(18:0/20:4(5Z,8Z,11Z,14Z)/22:2(13Z,16Z)); TG(18:0/20:4(5Z,8Z,11Z,14Z)/22:4(7Z,10Z,13Z,16Z)); TG(18:0/20:4(5Z,8Z,11Z,14Z)/22:5(4Z,7Z,10Z,13Z,16Z)); TG(18:0/20:4(5Z,8Z,11Z,14Z)/18:3(9Z,12Z,15Z)); TG(18:0/20:4(5Z,8Z,11Z,14Z)/18:4(6Z,9Z,12Z,15Z)); TG(18:0/20:4(5Z,8Z,11Z,14Z)/20:4(8Z,11Z,14Z,17Z)); TG(18:0/20:4(5Z,8Z,11Z,14Z)/20:5(5Z,8Z,11Z,14Z,17Z)); TG(18:0/20:4(5Z,8Z,11Z,14Z)/22:5(7Z,10Z,13Z,16Z,19Z)); TG(18:0/20:4(5Z,8Z,11Z,14Z)/22:6(4Z,7Z,10Z,13Z,16Z,19Z)); TG(18:0/20:4(5Z,8Z,11Z,14Z)/O-18:0); TG(18:0/22:2(13Z,16Z)/18:0); TG(18:0/22:2(13Z,16Z)/20:0); TG(18:0/22:2(13Z,16Z)/22:0); TG(18:0/22:2(13Z,16Z)/24:0); TG(18:0/22:2(13Z,16Z)/14:1(9Z)); TG(18:0/22:2(13Z,16Z)/16:1(9Z)); TG(18:0/22:2(13Z,16Z)/18:1(11Z)); TG(18:0/22:2(13Z,16Z)/18:1(9Z)); TG(18:0/22:2(13Z,16Z)/20:1(11Z)); TG(18:0/22:2(13Z,16Z)/20:3(5Z,8Z,11Z)); TG(18:0/22:2(13Z,16Z)/22:1(13Z)); TG(18:0/22:2(13Z,16Z)/24:1(15Z)); TG(18:0/22:2(13Z,16Z)/18:2(9Z,12Z)); TG(18:0/22:2(13Z,16Z)/18:3(6Z,9Z,12Z)); TG(18:0/22:2(13Z,16Z)/20:2n6); TG(18:0/22:2(13Z,16Z)/20:3n6); TG(18:0/22:2(13Z,16Z)/20:4(5Z,8Z,11Z,14Z)); TG(18:0/22:2(13Z,16Z)/22:2(13Z,16Z)); TG(18:0/22:2(13Z,16Z)/22:4(7Z,10Z,13Z,16Z)); TG(18:0/22:2(13Z,16Z)/22:5(4Z,7Z,10Z,13Z,16Z)); TG(18:0/22:2(13Z,16Z)/18:3(9Z,12Z,15Z)); TG(18:0/22:2(13Z,16Z)/18:4(6Z,9Z,12Z,15Z)); TG(18:0/22:2(13Z,16Z)/20:4(8Z,11Z,14Z,17Z)); TG(18:0/22:2(13Z,16Z)/20:5(5Z,8Z,11Z,14Z,17Z)); TG(18:0/22:2(13Z,16Z)/22:5(7Z,10Z,13Z,16Z,19Z)); TG(18:0/22:2(13Z,16Z)/22:6(4Z,7Z,10Z,13Z,16Z,19Z)); TG(18:0/22:2(13Z,16Z)/O-18:0); TG(18:0/22:4(7Z,10Z,13Z,16Z)/18:0); TG(18:0/22:4(7Z,10Z,13Z,16Z)/20:0); TG(18:0/22:4(7Z,10Z,13Z,16Z)/22:0); TG(18:0/22:4(7Z,10Z,13Z,16Z)/24:0); TG(18:0/22:4(7Z,10Z,13Z,16Z)/14:1(9Z)); TG(18:0/22:4(7Z,10Z,13Z,16Z)/16:1(9Z)); TG(18:0/22:4(7Z,10Z,13Z,16Z)/18:1(11Z)); TG(18:0/22:4(7Z,10Z,13Z,16Z)/18:1(9Z)); TG(18:0/22:4(7Z,10Z,13Z,16Z)/20:1(11Z)); TG(18:0/22:4(7Z,10Z,13Z,16Z)/20:3(5Z,8Z,11Z)); TG(18:0/22:4(7Z,10Z,13Z,16Z)/22:1(13Z)); TG(18:0/22:4(7Z,10Z,13Z,16Z)/24:1(15Z)); TG(18:0/22:4(7Z,10Z,13Z,16Z)/18:2(9Z,12Z)); TG(18:0/22:4(7Z,10Z,13Z,16Z)/18:3(6Z,9Z,12Z)); TG(18:0/22:4(7Z,10Z,13Z,16Z)/20:2n6); TG(18:0/22:4(7Z,10Z,13Z,16Z)/20:3n6); TG(18:0/22:4(7Z,10Z,13Z,16Z)/20:4(5Z,8Z,11Z,14Z)); TG(18:0/22:4(7Z,10Z,13Z,16Z)/22:2(13Z,16Z)); TG(18:0/22:4(7Z,10Z,13Z,16Z)/22:4(7Z,10Z,13Z,16Z)); TG(18:0/22:4(7Z,10Z,13Z,16Z)/22:5(4Z,7Z,10Z,13Z,16Z)); TG(18:0/22:4(7Z,10Z,13Z,16Z)/18:3(9Z,12Z,15Z)); TG(18:0/22:4(7Z,10Z,13Z,16Z)/18:4(6Z,9Z,12Z,15Z)); TG(18:0/22:4(7Z,10Z,13Z,16Z)/20:4(8Z,11Z,14Z,17Z)); TG(18:0/22:4(7Z,10Z,13Z,16Z)/20:5(5Z,8Z,11Z,14Z,17Z)); TG(18:0/22:4(7Z,10Z,13Z,16Z)/22:5(7Z,10Z,13Z,16Z,19Z)); TG(18:0/22:4(7Z,10Z,13Z,16Z)/22:6(4Z,7Z,10Z,13Z,16Z,19Z)); TG(18:0/22:4(7Z,10Z,13Z,16Z)/O-18:0); TG(18:0/22:5(4Z,7Z,10Z,13Z,16Z)/18:0); TG(18:0/22:5(4Z,7Z,10Z,13Z,16Z)/20:0); TG(18:0/22:5(4Z,7Z,10Z,13Z,16Z)/22:0); TG(18:0/22:5(4Z,7Z,10Z,13Z,16Z)/24:0); TG(18:0/22:5(4Z,7Z,10Z,13Z,16Z)/14:1(9Z)); TG(18:0/22:5(4Z,7Z,10Z,13Z,16Z)/16:1(9Z)); TG(18:0/22:5(4Z,7Z,10Z,13Z,16Z)/18:1(11Z)); TG(18:0/22:5(4Z,7Z,10Z,13Z,16Z)/18:1(9Z)); TG(18:0/22:5(4Z,7Z,10Z,13Z,16Z)/20:1(11Z)); TG(18:0/22:5(4Z,7Z,10Z,13Z,16Z)/20:3(5Z,8Z,11Z)); TG(18:0/22:5(4Z,7Z,10Z,13Z,16Z)/22:1(13Z)); TG(18:0/22:5(4Z,7Z,10Z,13Z,16Z)/24:1(15Z)); TG(18:0/22:5(4Z,7Z,10Z,13Z,16Z)/18:2(9Z,12Z)); TG(18:0/22:5(4Z,7Z,10Z,13Z,16Z)/18:3(6Z,9Z,12Z)); TG(18:0/22:5(4Z,7Z,10Z,13Z,16Z)/20:2n6); TG(18:0/22:5(4Z,7Z,10Z,13Z,16Z)/20:3n6); TG(18:0/22:5(4Z,7Z,10Z,13Z,16Z)/20:4(5Z,8Z,11Z,14Z)); TG(18:0/22:5(4Z,7Z,10Z,13Z,16Z)/22:2(13Z,16Z)); TG(18:0/22:5(4Z,7Z,10Z,13Z,16Z)/22:4(7Z,10Z,13Z,16Z)); TG(18:0/22:5(4Z,7Z,10Z,13Z,16Z)/22:5(4Z,7Z,10Z,13Z,16Z)); TG(18:0/22:5(4Z,7Z,10Z,13Z,16Z)/18:3(9Z,12Z,15Z)); TG(18:0/22:5(4Z,7Z,10Z,13Z,16Z)/18:4(6Z,9Z,12Z,15Z)); TG(18:0/22:5(4Z,7Z,10Z,13Z,16Z)/20:4(8Z,11Z,14Z,17Z)); TG(18:0/22:5(4Z,7Z,10Z,13Z,16Z)/20:5(5Z,8Z,11Z,14Z,17Z)); TG(18:0/22:5(4Z,7Z,10Z,13Z,16Z)/22:5(7Z,10Z,13Z,16Z,19Z)); TG(18:0/22:5(4Z,7Z,10Z,13Z,16Z)/22:6(4Z,7Z,10Z,13Z,16Z,19Z)); TG(18:0/22:5(4Z,7Z,10Z,13Z,16Z)/O-18:0); TG(18:0/18:3(9Z,12Z,15Z)/18:0); TG(18:0/18:3(9Z,12Z,15Z)/20:0); TG(18:0/18:3(9Z,12Z,15Z)/22:0); TG(18:0/18:3(9Z,12Z,15Z)/24:0); TG(18:0/18:3(9Z,12Z,15Z)/14:1(9Z)); TG(18:0/18:3(9Z,12Z,15Z)/16:1(9Z)); TG(18:0/18:3(9Z,12Z,15Z)/18:1(11Z)); TG(18:0/18:3(9Z,12Z,15Z)/18:1(9Z)); TG(18:0/18:3(9Z,12Z,15Z)/20:1(11Z)); TG(18:0/18:3(9Z,12Z,15Z)/20:3(5Z,8Z,11Z)); TG(18:0/18:3(9Z,12Z,15Z)/22:1(13Z)); TG(18:0/18:3(9Z,12Z,15Z)/24:1(15Z)); TG(18:0/18:3(9Z,12Z,15Z)/18:2(9Z,12Z)); TG(18:0/18:3(9Z,12Z,15Z)/18:3(6Z,9Z,12Z))